One subsystem of 2775506928_genes (wtscott31/megasphaera-mjr8396c-gem), a genome-scale metabolic model of Megasphaera sp. MJR8396C: 3 reactions and 7 genes.

1. ATP phosphohydrolase (protein-secreting), EC 7.1.2.2
   H2O + ATP -> Phosphate + H+ + ADP  (cytosol)
   Genes: 2776382210 or 2776381581 or 2776382163 or 2776383005

2. xenobiotic-transporting ATPase, EC 7.6.2.2
   H2O [cytosol] + ATP [cytosol] + Puromycin [cytosol] -> Phosphate [cytosol] + H+ [cytosol] + ADP [cytosol] + Puromycin [extracellular space]
   Genes: 2776381780 or 2776382766 or 2776382991

3. Clavulanate-exporting ATPase, EC 7.6.2.2
   H2O [cytosol] + ATP [cytosol] + Clavulanate [cytosol] -> Phosphate [cytosol] + H+ [cytosol] + ADP [cytosol] + Clavulanate [extracellular space]
   Genes: 2776381780 or 2776382766 or 2776382991

Subsystem: oleandomycin activation/inactivation